One subsystem of 2702.153 (emmamglass/bacterialvaginosis_interactions), a genome-scale metabolic model of Gardnerella vaginalis: 3 reactions and 5 genes.
The model file names no subsystems; reactions are grouped by the subsystem or pathway that their identifiers have in BiGG, VMH, KEGG or MetaCyc, so a group may be only a fragment of its pathway.
Identifiers like ndk:I601_2734 are KEGG genes, often of other species, which seem to stand in for this genome's matching genes.

- UDP-MurNAc + ATP + L-Alanine -> ADP + Phosphate + H+ + UDP-N-acetylmuramoyl-L-alanine in the cytosol. UDP-N-acetylmuramate:L-alanine ligase (ADP-forming) (EC 6.3.2.8), encoded by ndk:I601_2734 or gvg:HMPREF0421_20475.
- UDP-N-acetylmuramoyl-L-alanine + D-Glutamate + ATP -> UDP-N-acetylmuramoyl-L-alanyl-D-glutamate + ADP + Phosphate + H+ in the cytosol. UDP-N-acetylmuramoyl-L-alanine:D-glutamate ligase(ADP-forming) (EC 6.3.2.9), encoded by phw:G7075_04920 or gva:HMPREF0424_1103.
- L-Glutamate <-> D-Glutamate in the cytosol. Glutamate Racemase (EC 5.1.1.3), encoded by gva:HMPREF0424_0440.

Genes: phw:G7075_04920, gva:HMPREF0424_1103, ndk:I601_2734, gvg:HMPREF0421_20475, gva:HMPREF0424_0440

Subsystem: D-Glutamine and D-glutamate metabolism